Glyoxylate and dicarboxylate metabolism in an organism or community that the file does not name
Subsystem of SRR9275409.asm1 (Gibbons-Lab/2021_microbiome_course_data), a genome-scale metabolic model of an organism or community that the file does not name. It holds 4 reactions and 6 genes.
The model file names no subsystems; reactions are grouped by the subsystem or pathway that their identifiers have in BiGG, VMH, KEGG or MetaCyc, so a group may be only a fragment of its pathway.

- 4 Hydroxy 2 oxoglutarate <-> Glyoxylate + Pyruvate in the cytosol. 2-dehydro-3-deoxy-phosphogluconate aldolase (EC 4.1.3.16, 4.1.3.42), encoded by k141_68_31 and k141_9_8. Rhea 18169, 18170; KEGG R00470; MetaNetX MNXR97219.
- Glyoxylate + H2O + NAD+ -> 2 H+ + NADH + Oxalate in the cytosol. Glyoxylate oxidase, encoded by k141_42_30 or k141_74_116. MetaNetX MNXR100304.
- Glyoxylate + L-Serine <-> Glycine + Hydroxypyruvate in the cytosol. Serine-glyoxilate aminotransferase (EC 2.6.1.45), no gene assigned. Rhea 19125, 19126; KEGG R00588; MetaNetX MNXR104361.
- (R)-3-Hydroxybutyryl-CoA <-> Crotonoyl-CoA + H2O in the cytosol. (3R)-3-Hydroxybutanoyl-CoA hydro-lyase (EC 4.2.1.55), encoded by k141_46_68 or k141_79_127. MetaNetX MNXR94890.